Cardiolipin Biosynthesis CL(14:1(11Z)/16:1(11Z)/20:1(13Z)/20:1(11Z)) (SMP0009284, PW010142)

Organism: Saccharomyces cerevisiae
Category: Metabolic

Summary:
The biosynthesis of cardiolipin (CL) begins in the endoplasmic reticulum. Glycerone phosphate interacts with an NADPH resulting in the release of NADP and glycerol 3-phosphate. Glycerol 3-phosphate reacts with glycerol-3-phosphate O-acyltransferase resulting in the release of 1-acyl-sn-glycerol 3-phosphate (lysophosphatidic acid or LysoPA). The resulting compound reacts with an acyl-CoA via lysophosphatidate acyltransferase, resulting in the release of a phosphatidic acid (PA or 1,2-diacyl-sn-glycerol 3-phosphate). Phosphatidic acid is transported to the mitochondrial outer membrane. Once in, it gets transported into the mitochondrial inner membrane. The phosphatidic acid reacts with cytidine triphosphate through a phosphatidate cytidyltransferase resulting in the release of a CDP-diacylglycerol (CDP-DG). The resulting compound reacts with a glycerol 3-phosphate through a CDP-diacylglycerol-glycerol-3-phosphate 3-phosphatidyltransferase resulting in the release of cytidine monophosphate and phosphatidylglycerophosphate (PGP). PGP reacts with phosphatidylglycerophosphatase GEP4 resulting in the release of phosphatidylglycerol (PG). PG reacts with a CDP-DG through a cardiolipin synthase resulting in the release of CL and cytidine monophosphate. Cardiolipin remodelling begins with the removal of an acyl chain to form 1-monolysocardiolipin (1-MLCL) via the lipase Cld1p. This is followed by the enzyme Taz1p transferring an acyl chain from a phospholipid (e.g. phosphatidylcholine) to reform cardiolipin.

Reactions and transport:
1. Hydrogen Ion + Glycerone phosphate + NADPH => NADP + Glycerol 3-phosphate
2. (2E)-Hexadecenoyl-CoA + Glycerol 3-phosphate => Coenzyme A + 1-palmitoylglycerol 3-phosphate; catalyst: Glycerol-3-phosphate O-acyltransferase (GPT2, SCT1)
3. Palmityl-CoA + 1-palmitoylglycerol 3-phosphate => Coenzyme A + PA(14:1(11Z)/16:1(11Z)); catalyst: oleoyl-CoA: lysophosphatidate acyltransferase (LOA1, ALE1, TGL4, SLC1, TGL5)
4. Transport: PA(14:1(11Z)/16:1(11Z)) [Endoplasmic Reticulum] => PA(14:1(11Z)/16:1(11Z)) [Mitochondrial Outer Membrane]; transporter: ERMES COMPLEX (MMM1, MDM12, MDM10, MDM34)
5. Transport: PA(14:1(11Z)/16:1(11Z)) [Mitochondrial Outer Membrane] => PA(14:1(11Z)/16:1(11Z)) [Inner Membrane]; transporter: Ups1/Mdm35p heterodimer (UPS1, MDM35)
6. Cytidine triphosphate + Hydrogen Ion + PA(14:1(11Z)/16:1(11Z)) => CDP-DG(14:1(11Z)/16:1(11Z)) + Pyrophosphate; catalyst: Phosphatidate cytidylyltransferase (CDS1, TAM41); EC 2.7.7.41
7. CDP-DG(14:1(11Z)/16:1(11Z)) + Glycerol 3-phosphate => Cytidine monophosphate + Hydrogen Ion + PGP(14:1(11Z)/16:1(11Z)); catalyst: CDP-diacylglycerol--glycerol-3-phosphate 3-phosphatidyltransferase (PGS1); EC 2.7.8.5
8. Water + PGP(14:1(11Z)/16:1(11Z)) => PG(14:1(11Z)/16:1(11Z)) + Phosphate; catalyst: Phosphatidylglycerophosphatase GEP4, mitochondrial (GEP4); EC 3.1.3.27
9. PG(14:1(11Z)/16:1(11Z)) + CDP-DG(20:1(13Z)/20:1(11Z)) => Cytidine monophosphate + CL(14:1(11Z)/16:1(11Z)/20:1(13Z)/20:1(11Z)) + Hydrogen Ion; catalyst: Cardiolipin synthase (CMP-forming) (CRD1); EC 2.7.8.41
10. CL(14:1(11Z)/16:1(11Z)/20:1(13Z)/20:1(11Z)) => CL(14:1(11Z)/16:1(11Z)/20:1(13Z)/20:1(11Z)) (the change is not specified)
11. CL(14:1(11Z)/16:1(11Z)/20:1(13Z)/20:1(11Z)) => 1-MLCL(0:0/16:0/16:0/16:0); catalyst: lipase Cldp1 (CENPK1137D_3078)
12. 1-MLCL(0:0/16:0/16:0/16:0) => 2-MLCL(16:0/16:0/16:0/0:0)
13. 2-MLCL(16:0/16:0/16:0/0:0) => 2-MLCL(16:0/16:0/16:0/0:0) (the change is not specified)
14. 2-MLCL(16:0/16:0/16:0/0:0) => CL(14:1(11Z)/16:1(11Z)/20:1(13Z)/20:1(11Z)); catalyst: transacylase Taz1p (CENPK1137D_1833)

Proteins:
Glycerol-3-phosphate O-acyltransferase 2 (GPT2, P36148); Glycerol-3-phosphate O-acyltransferase 1 (SCT1, P32784); acyl-CoA:lyso-phospholipid acyltransferase (ALE1, Q08548); Probable 1-acyl-sn-glycerol-3-phosphate acyltransferase (SLC1, P33333); Lipase 4 (TGL4, P36165); Lysophosphatidic acid:oleoyl-CoA acyltransferase 1 (LOA1, Q06508); Lipase 5 (TGL5, Q12043); CDP-diacylglycerol--glycerol-3-phosphate 3-phosphatidyltransferase (PGS1, P25578); Phosphatidate cytidylyltransferase, mitochondrial (TAM41, P53230); Phosphatidylglycerophosphatase GEP4, mitochondrial (GEP4, P38812); Protein UPS1, mitochondrial (UPS1, Q05776); Mitochondrial distribution and morphology protein 34 (MDM34, P53083); Phosphatidate cytidylyltransferase (CDS1, P38221); Mitochondrial distribution and morphology protein 35 (MDM35, O60200); Maintenance of mitochondrial morphology protein 1 (MMM1, P41800); Mitochondrial distribution and morphology protein 10 (MDM10, P18409); Mitochondrial distribution and morphology protein 12 (MDM12, Q92328); Cardiolipin synthase (CMP-forming) (CRD1, Q07560); lipase Cldp1 (CENPK1137D_3078, N1P9W4); transacylase Taz1p (CENPK1137D_1833, N1NWI7)

Metabolites:
(2E)-Hexadecenoyl-CoA; 1-MLCL(0:0/16:0/16:0/16:0); 1-palmitoylglycerol 3-phosphate; 2-MLCL(16:0/16:0/16:0/0:0); CDP-DG(14:1(11Z)/16:1(11Z)); CDP-DG(20:1(13Z)/20:1(11Z)); CL(14:1(11Z)/16:1(11Z)/20:1(13Z)/20:1(11Z)); Coenzyme A; Cytidine monophosphate; Cytidine triphosphate; Glycerol 3-phosphate; Glycerone phosphate; Hydrogen Ion; NADP; NADPH; PA(14:1(11Z)/16:1(11Z)); PG(14:1(11Z)/16:1(11Z)); PGP(14:1(11Z)/16:1(11Z)); Palmityl-CoA; Phosphate; Pyrophosphate; Water